Organism: Saccharomyces cerevisiae
Category: Metabolite Pathway / Metabolic

Reactions and transport
1. Hydrogen Ion + Glycerone phosphate + NADPH => NADP + Glycerol 3-phosphate
2. (2E)-Hexadecenoyl-CoA + Glycerol 3-phosphate => Coenzyme A + 1-palmitoylglycerol 3-phosphate; catalyst: Glycerol-3-phosphate O-acyltransferase (GPT2, SCT1)
3. Palmityl-CoA + 1-palmitoylglycerol 3-phosphate => Coenzyme A + PA(10:0/14:1(9Z)); catalyst: oleoyl-CoA: lysophosphatidate acyltransferase (LOA1, ALE1, TGL4, SLC1, TGL5)
4. Transport: PA(10:0/14:1(9Z)) [Endoplasmic Reticulum] => PA(10:0/14:1(9Z)) [Mitochondrial Outer Membrane]; transporter: ERMES COMPLEX (MMM1, MDM12, MDM10, MDM34)
5. Transport: PA(10:0/14:1(9Z)) [Mitochondrial Outer Membrane] => PA(10:0/14:1(9Z)) [Inner Membrane]; transporter: Ups1/Mdm35p heterodimer (UPS1, MDM35)
6. Cytidine triphosphate + PA(10:0/14:1(9Z)) + Hydrogen Ion => CDP-DG(10:0/14:1(9Z)) + Pyrophosphate; catalyst: Phosphatidate cytidylyltransferase (CDS1, TAM41); EC 2.7.7.41
7. CDP-DG(10:0/14:1(9Z)) + Glycerol 3-phosphate => Cytidine monophosphate + PGP(16:0/16:0) + Hydrogen Ion; catalyst: CDP-diacylglycerol--glycerol-3-phosphate 3-phosphatidyltransferase (PGS1); EC 2.7.8.5
8. Water + PGP(16:0/16:0) => PG(16:0/16:0) + Phosphate; catalyst: Phosphatidylglycerophosphatase GEP4, mitochondrial (GEP4); EC 3.1.3.27
9. PG(16:0/16:0) + CDP-DG(16:0/16:0) => Cytidine monophosphate + CL(10:0/14:1(9Z)/22:1(11Z)/26:0) + Hydrogen Ion; catalyst: Cardiolipin synthase (CMP-forming) (CRD1); EC 2.7.8.41
10. CL(10:0/14:1(9Z)/22:1(11Z)/26:0) => CL(10:0/14:1(9Z)/22:1(11Z)/26:0) (the change is not specified)
11. CL(10:0/14:1(9Z)/22:1(11Z)/26:0) => 1-MLCL(0:0/16:0/16:0/16:0); catalyst: lipase Cldp1 (CENPK1137D_3078)
12. 1-MLCL(0:0/16:0/16:0/16:0) => 2-MLCL(16:0/16:0/16:0/0:0)
13. 2-MLCL(16:0/16:0/16:0/0:0) => 2-MLCL(16:0/16:0/16:0/0:0) (the change is not specified)
14. 2-MLCL(16:0/16:0/16:0/0:0) => CL(10:0/14:1(9Z)/22:1(11Z)/26:0); catalyst: transacylase Taz1p (CENPK1137D_1833)

Proteins
Glycerol-3-phosphate O-acyltransferase 2 (GPT2, P36148); Glycerol-3-phosphate O-acyltransferase 1 (SCT1, P32784); acyl-CoA:lyso-phospholipid acyltransferase (ALE1, Q08548); Probable 1-acyl-sn-glycerol-3-phosphate acyltransferase (SLC1, P33333); Lipase 4 (TGL4, P36165); Lysophosphatidic acid:oleoyl-CoA acyltransferase 1 (LOA1, Q06508); Lipase 5 (TGL5, Q12043); CDP-diacylglycerol--glycerol-3-phosphate 3-phosphatidyltransferase (PGS1, P25578); Phosphatidate cytidylyltransferase, mitochondrial (TAM41, P53230); Phosphatidylglycerophosphatase GEP4, mitochondrial (GEP4, P38812); Protein UPS1, mitochondrial (UPS1, Q05776); Mitochondrial distribution and morphology protein 34 (MDM34, P53083); Phosphatidate cytidylyltransferase (CDS1, P38221); Mitochondrial distribution and morphology protein 35 (MDM35, O60200); Maintenance of mitochondrial morphology protein 1 (MMM1, P41800); Mitochondrial distribution and morphology protein 10 (MDM10, P18409); Mitochondrial distribution and morphology protein 12 (MDM12, Q92328); Cardiolipin synthase (CMP-forming) (CRD1, Q07560); lipase Cldp1 (CENPK1137D_3078, N1P9W4); transacylase Taz1p (CENPK1137D_1833, N1NWI7)

Metabolites
(2E)-Hexadecenoyl-CoA; 1-MLCL(0:0/16:0/16:0/16:0); 1-palmitoylglycerol 3-phosphate; 2-MLCL(16:0/16:0/16:0/0:0); CDP-DG(10:0/14:1(9Z)); CDP-DG(16:0/16:0); CL(10:0/14:1(9Z)/22:1(11Z)/26:0); Coenzyme A; Cytidine monophosphate; Cytidine triphosphate; Glycerol 3-phosphate; Glycerone phosphate; Hydrogen Ion; NADP; NADPH; PA(10:0/14:1(9Z)); PG(16:0/16:0); PGP(16:0/16:0); Palmityl-CoA; Phosphate; Pyrophosphate; Water

Summary
The biosynthesis of cardiolipin (CL) begins in the endoplasmic reticulum. Glycerone phosphate interacts with an NADPH resulting in the release of NADP and glycerol 3-phosphate. Glycerol 3-phosphate reacts with glycerol-3-phosphate O-acyltransferase resulting in the release of 1-acyl-sn-glycerol 3-phosphate (lysophosphatidic acid or LysoPA). The resulting compound reacts with an acyl-CoA via lysophosphatidate acyltransferase, resulting in the release of a phosphatidic acid (PA or 1,2-diacyl-sn-glycerol 3-phosphate). Phosphatidic acid is transported to the mitochondrial outer membrane. Once in, it gets transported into the mitochondrial inner membrane. The phosphatidic acid reacts with cytidine triphosphate through a phosphatidate cytidyltransferase resulting in the release of a CDP-diacylglycerol (CDP-DG). The resulting compound reacts with a glycerol 3-phosphate through a CDP-diacylglycerol-glycerol-3-phosphate 3-phosphatidyltransferase resulting in the release of cytidine monophosphate and phosphatidylglycerophosphate (PGP). PGP reacts with phosphatidylglycerophosphatase GEP4 resulting in the release of phosphatidylglycerol (PG). PG reacts with a CDP-DG through a cardiolipin synthase resulting in the release of CL and cytidine monophosphate. Cardiolipin remodelling begins with the removal of an acyl chain to form 1-monolysocardiolipin (1-MLCL) via the lipase Cld1p. This is followed by the enzyme Taz1p transferring an acyl chain from a phospholipid (e.g. phosphatidylcholine) to reform cardiolipin.

References
PMID 8196651, PMID 7961476, PMID 15210723, PMID 7476212, PMID 8789261, PMID 9169874, PMID 11544256, PMID 8196765, PMID 24374639, PMID 7608137, PMID 1332308, PMID 8972579, PMID 8203164

Pathway: Cardiolipin Biosynthesis CL(10:0/14:1(9Z)/22:1(11Z)/26:0) (SMP0003927, PW004725)